One subsystem of 867_or_mb1_mdr_rdr_dp_mb2_lib_bz_fix (JorgeAEP/JorgeEspejel_MasterThesis), a genome-scale metabolic model of an organism or community that the file does not name: 8 reactions and 2 genes.
The model file names no subsystems; reactions are grouped by the subsystem or pathway that their identifiers have in BiGG, VMH, KEGG or MetaCyc, so a group may be only a fragment of its pathway.

1. NADH hydratase
   H2O + NADH -> (R)-NADHX  (cytosol)
   Genes: NKCLLO_01233 (can also be spontaneous)

2. NADHX epimerase
   Adenosine 5'-(3-{5-[(2S)-5-carbamoyl-2-hydroxy-3,4-dihydropyridin-1-yl]-5-deoxy-?-D-ribofuranosyl} dihydrogen diphosphate) <-> (R)-NADHX  (cytosol)
   Genes: NKCLLO_00919

3. NADH hydratase
   H2O + NADH -> Adenosine 5'-(3-{5-[(2S)-5-carbamoyl-2-hydroxy-3,4-dihydropyridin-1-yl]-5-deoxy-?-D-ribofuranosyl} dihydrogen diphosphate)  (cytosol)
   Genes: NKCLLO_01233 (can also be spontaneous)

4. NADHX dehydratase
   ADP + Adenosine 5'-(3-{5-[(2S)-5-carbamoyl-2-hydroxy-3,4-dihydropyridin-1-yl]-5-deoxy-?-D-ribofuranosyl} dihydrogen diphosphate) -> AMP + H+ + NADH + Phosphate  (cytosol)
   Genes: NKCLLO_00919

5. NADPH hydratase
   H2O + NADPH -> (R)-NADPHX  (cytosol)
   Genes: NKCLLO_01233 (can also be spontaneous)

6. NADPHX epimerase
   (R)-NADPHX <-> (S)-NADPHX  (cytosol)
   Genes: NKCLLO_00919

7. NADPHX dehydratase
   ADP + (S)-NADPHX -> AMP + H+ + NADPH + Phosphate  (cytosol)
   Genes: NKCLLO_00919

8. NADPH hydratase
   H2O + NADPH -> (S)-NADPHX  (cytosol)
   Genes: NKCLLO_01233 (can also be spontaneous)

Subsystem: Metabolite Repair